Glycosphingolipid biosynthesis-ganglio series in Homo sapiens
Subsystem of blankName (saracardoso/Metabolic_Models), a genome-scale metabolic model of Homo sapiens. It holds 32 reactions and 24 genes.

reaction | equation | compartment | EC | gene rule | PMID
MAR00815 | LacCer pool + UDP-N-acetyl-D-galactosamine → GA2 + H+ + UDP | cytosol | 2.4.1.92 | B4GALNT1 | -
MAR00816 | GA2 + UDP-galactose → GA1 + H+ + UDP | cytosol | 2.4.1.62 | B3GALT4 | -
MAR00817 | CMP-N-acetylneuraminate + GA1 → CMP + GM1b + H+ | cytosol | 2.4.99.4 | ST3GAL1 or ST3GAL4 or ST3GAL2 | -
MAR00822 | CMP-N-acetylneuraminate + GM1b → CMP + GD1c + H+ | cytosol | 2.4.99.- | ST8SIA5 | - Closed in the default model.
MAR00823 | CMP-N-acetylneuraminate + GM1b → CMP + GD1a + H+ | cytosol | 2.4.99.-, 2.4.99.7 | ST6GALNAC5 or ST6GALNAC4 or ST6GALNAC6 or ST6GALNAC3 | -
MAR00838 | GD1a + H2O → GM1 + N-acetylneuraminate | cytosol | 3.2.1.18 | NEU2 or NEU3 or NEU4 or NEU1 | - Closed in the default model.
MAR00830 | GM1 + H2O → galactose + GM2 | cytosol | 3.2.1.23 | LCT and GLB1L and GLB1 and TMPPE | - Closed in the default model.
MAR00828 | GM2 + H2O → GM3 + N-acetylgalactosamine | cytosol | 3.2.1.52 | HEXB or HEXD or HEXA | -
MAR00825 | GM3 + H2O → LacCer pool + N-acetylneuraminate | cytosol | 3.2.1.18 | NEU2 or NEU3 or NEU4 or NEU1 | - Closed in the default model.
MAR00824 | CMP-N-acetylneuraminate + LacCer pool → CMP + GM3 + H+ | cytosol | 2.4.99.9 | ST3GAL5 | -
MAR00827 | GM3 + UDP-N-acetyl-D-galactosamine → GM2 + H+ + UDP | cytosol | 2.4.1.92 | B4GALNT1 | -
MAR00829 | GM2 + UDP-galactose → GM1 + H+ + UDP | cytosol | 2.4.1.62 | B3GALT4 | -
MAR00837 | CMP-N-acetylneuraminate + GM1 → CMP + GD1a + H+ | cytosol | 2.4.99.4 | ST3GAL1 or ST3GAL4 or ST3GAL2 | -
MAR00839 | CMP-N-acetylneuraminate + GD1a → CMP + GT1a + H+ | cytosol | 2.4.99.- | ST8SIA5 | -
MAR00854 | CMP-N-acetylneuraminate + GT1a → CMP + GQ1b + H+ | cytosol | 2.4.99.8 | ST8SIA1 | -
MAR00847 | GQ1b + H2O → GT1b + N-acetylneuraminate | cytosol | 3.2.1.18 | NEU2 or NEU3 or NEU4 or NEU1 | - Closed in the default model.
MAR00845 | GT1b + H2O → GD1b + N-acetylneuraminate | cytosol | 3.2.1.18 | NEU2 or NEU3 or NEU4 or NEU1 | - Closed in the default model.
MAR00844 | CMP-N-acetylneuraminate + GD1b → CMP + GT1b + H+ | cytosol | 2.4.99.4 | ST3GAL1 or ST3GAL4 or ST3GAL2 | -
MAR00846 | CMP-N-acetylneuraminate + GT1b → CMP + GQ1b + H+ | cytosol | 2.4.99.- | ST8SIA5 | - Closed in the default model.
MAR00848 | CMP-N-acetylneuraminate + GT1b → CMP + GQ1balpha + H+ | cytosol | 2.4.99.- | ST6GALNAC6 | -
MAR00853 | CMP-N-acetylneuraminate + GD1a → CMP + GT1b + H+ | cytosol | 2.4.99.8 | ST8SIA1 | -
MAR00852 | CMP-N-acetylneuraminate + GM1 → CMP + GD1b + H+ | cytosol | 2.4.99.8 | ST8SIA1 | -
MAR00850 | GM2 + H2O → GA2 + N-acetylneuraminate | cytosol | 3.2.1.18 | NEU2 or NEU3 or NEU4 or NEU1 | - Closed in the default model.
MAR00821 | GA2 + H2O → LacCer pool + N-acetylgalactosamine | cytosol | 3.2.1.52 | HEXB or HEXD or HEXA | -
MAR00849 | CMP-N-acetylneuraminate + GA2 → CMP + GM2 + H+ | cytosol | 2.4.99.9 | ST6GALNAC2 or ST3GAL5 | - Closed in the default model.
MAR00851 | CMP-N-acetylneuraminate + GM2 → CMP + GD2 + H+ | cytosol | 2.4.99.8 | ST8SIA1 | -
MAR00843 | GD2 + UDP-galactose → GD1b + H+ + UDP | cytosol | 2.4.1.62 | B3GALT4 | -
MAR00841 | CMP-N-acetylneuraminate + GM3 → CMP + GD3 + H+ | cytosol | 2.4.99.8 | ST8SIA1 | -
MAR00842 | GD3 + UDP-N-acetyl-D-galactosamine → GD2 + H+ + UDP | cytosol | 2.4.1.92 | B4GALNT1 | - Closed in the default model.
MAR00855 | CMP-N-acetylneuraminate + GD3 → CMP + GT3 + H+ | cytosol | 2.4.99.8, 2.4.99.- | ST8SIA5 or ST8SIA1 | -
MAR00819 | GA1 + H2O → GA2 + galactose | cytosol | 3.2.1.23 | LCT and GLB1L and GLB1 and TMPPE | - Closed in the default model.
MAR00820 | CMP-N-acetylneuraminate + GA1 → CMP + GM1 + H+ | cytosol | 2.4.99.9 | ST3GAL5 | -

Genes: B4GALNT1, B3GALT4, ST3GAL1, ST3GAL4, ST3GAL2, LCT, GLB1L, GLB1, TMPPE, ST3GAL5, HEXB, HEXD, HEXA, ST8SIA5, ST6GALNAC5, ST6GALNAC4, ST6GALNAC6, ST6GALNAC3, NEU2, NEU3, NEU4, NEU1, ST8SIA1, ST6GALNAC2